One subsystem of Arnold2014_WT_Cntl_Loopless_Rmin (HAHerrmann/FluxSamplingCol0Fum2), a genome-scale metabolic model of Arabidopsis thaliana: 3 reactions and 7 genes.

1. Gln synthetase, EC 6.3.1.2
   Ammonia + Glutamate + ATP => ADP + Orthophosphate + Glutamine + H+, proton  (cytosol)
   Genes: 8*(GSR 1 [AT5G37600] or GLN1.3 [AT3G17820] or GLN1;4 [AT5G16570] or GSR2 [AT1G66200]) Closed in the default model.

2. Gln synthetase, EC 6.3.1.2
   ATP + Glutamate + Ammonia => ADP + Glutamine + H+, proton + Orthophosphate  (chloroplast)
   Genes: 8*(GLN1.3 [AT3G17820] or GLN1;5 [AT1G48470] or GS2 [AT5G35630])

3. Gln synthetase, EC 6.3.1.2
   Glutamate + Ammonia + ATP => H+, proton + Orthophosphate + ADP + Glutamine  (mitochondrion)
   Genes: 8*(GS2 [AT5G35630]) Closed in the default model.

Subsystem: glutamine synthesis